Path2Models BMID000000142219: Biosynthesis of unsaturated fatty acids
Organism: Bifidobacterium thermophilum RBL67
7 reactions and 5 genes.
The model assigns no subsystems; reactions are grouped by the KEGG pathway of their KEGG reaction, so a group may be only a fragment of its pathway. Arrows are two-way because the pipeline did not curate directions.

1. R07762, EC 2.3.1.179, 2.3.1.199, 2.3.1.41
   CO(2) + 3-Oxostearoyl-[acp] + holo-[acyl-carrier protein] <=> carboxyacetyl-[acyl-carrier protein] + palmitoyl-[acyl-carrier protein]  (intracellular)
   Genes: D805_1518

2. R07763, EC 1.1.1.100
   H(+) + 3-Oxostearoyl-[acp] + NADPH <=> 3-Hydroxyoctadecanoyl-[acp] + NADP(+)  (intracellular)
   Genes: D805_1518

3. R07764, EC 4.2.1.134
   H2O + (2E)-Octadecenoyl-[acp] <=> 3-Hydroxyoctadecanoyl-[acp]  (intracellular)
   Genes: D805_1518

4. R07765, EC 1.3.1.93
   H(+) + NADH(2-) + (2E)-Octadecenoyl-[acp] <=> Octadecanoyl-[acyl-carrier protein] + NAD(+)  (intracellular)
   Genes: D805_1518

5. Stearoyl-CoA hydrolase, EC 3.1.2.2, 3.1.2.20
   H2O + stearoyl-CoA(4-) <=> H(+) + CoA + stearate  (intracellular)
   Genes: D805_1332

6. Oleoyl-CoA hydrolase, EC 3.1.2.-, 3.1.2.2, 3.1.2.20
   H2O + oleoyl-CoA(4-) <=> H(+) + CoA + oleate  (intracellular)
   Genes: D805_1332

7. Palmitoyl-CoA hydrolase, EC 3.1.2.2, 3.1.2.22
   H2O + palmitoyl-CoA <=> H(+) + palmitate + CoA  (intracellular)
   Genes: D805_1332 or D805_0984 or D805_1009 or D805_1107

Genes: D805_1518, D805_1332, D805_0984, D805_1009, D805_1107